Pathway: Biosynthesis of secondary metabolites - Streptomyces dangxiongensis (part 2 of 3)
KEGG pathway sdd01110
Organism: Streptomyces dangxiongensis (Prokaryotes > Bacteria > Actinomycetota > Streptomyces)
The steps and any description are KEGG's general ones. This genome's genes are matched to them by orthology.

[Tryptophan biosynthesis, chorismate => tryptophan (module M00023, partly present)]
Step 3: N-(5-Phospho-D-ribosyl)anthranilate <=> 1-(2-Carboxyphenylamino)-1-deoxy-D-ribulose 5-phosphate (R03509, EC 5.3.1.24). Catalysed by phosphoribosylanthranilate isomerase: D9753_08595; phosphoribosyl isomerase A: priA.
Step 4: 1-(2-Carboxyphenylamino)-1-deoxy-D-ribulose 5-phosphate <=> Indoleglycerol phosphate. 1-(2-Carboxyphenylamino)-1-deoxy-D-ribulose 5-phosphate <=> Indoleglycerol phosphate + CO2 + H2O (R03508, EC 4.1.1.48). Catalysed by indole-3-glycerol phosphate synthase: D9753_08600, trpC (D9753_26515).
Step 5: Indoleglycerol phosphate <=> L-Tryptophan. L-Serine + Indoleglycerol phosphate <=> L-Tryptophan + D-Glyceraldehyde 3-phosphate + H2O (R02722, EC 4.2.1.20). Catalysed by tryptophan synthase alpha chain: trpA (D9753_08575), D9753_26530; tryptophan synthase beta chain: trpB (D9753_26525); tryptophan synthase beta chain: D9753_04040, D9753_11320.

[Phenylalanine biosynthesis, chorismate => phenylpyruvate => phenylalanine (module M00024, partly present)]
Step 1: Chorismate <=> Prephenate (R01715, EC 5.4.99.5). Catalysed by chorismate mutase: D9753_26570; chorismate mutase: aroH (D9753_27965).
Step 2: Prephenate <=> Phenylpyruvate. Prephenate <=> Phenylpyruvate + H2O + CO2 (R01373, EC 4.2.1.51). Catalysed by prephenate dehydratase: pheA (D9753_18025).
Step 3: Phenylpyruvate <=> L-Phenylalanine. L-Phenylalanine + 2-Oxoglutarate <=> Phenylpyruvate + L-Glutamate (R00694, EC 2.6.1.1, 2.6.1.9). Catalysed by aspartate aminotransferase: D9753_06860, D9753_14475; histidinol-phosphate aminotransferase: hisC, D9753_26440, D9753_27320, D9753_27465.

[Ergothioneine biosynthesis, bacteria, histidine => ergothioneine (module M01062, partly present)]
Step 1: L-Glutamate + L-Cysteine => gamma-L-Glutamyl-L-cysteine. ATP + L-Glutamate + L-Cysteine <=> ADP + Orthophosphate + gamma-L-Glutamyl-L-cysteine (R00894, EC 6.3.2.2). Catalysed by glutamate---cysteine ligase: egtA (D9753_03460).
Step 2: New starting compound: L-Histidine => Hercynine. L-Histidine + 3 S-Adenosyl-L-methionine + H+ <=> Hercynine + 3 S-Adenosyl-L-homocysteine (R01169, EC 2.1.1.44). Catalysed by L-histidine Nalpha-methyltransferase: egtD (D9753_03475).
Step 3: gamma-L-Glutamyl-L-cysteine + Hercynine => gamma-L-Glutamyl-S-(hercyn-2-yl)-L-cysteine S-oxide. Hercynine + gamma-L-Glutamyl-L-cysteine + Oxygen <=> gamma-L-Glutamyl-S-(hercyn-2-yl)-L-cysteine S-oxide + H2O (R11013, EC 1.14.99.50). Catalysed by gamma-glutamyl hercynylcysteine S-oxide synthase: D9753_03465.
Step 4: gamma-L-Glutamyl-S-(hercyn-2-yl)-L-cysteine S-oxide => S-(Hercyn-2-yl)-L-cysteine S-oxide. gamma-L-Glutamyl-S-(hercyn-2-yl)-L-cysteine S-oxide + H2O <=> S-(Hercyn-2-yl)-L-cysteine S-oxide + L-Glutamate (R11021, EC 3.5.1.118). Catalysed by gamma-glutamyl hercynylcysteine S-oxide hydrolase: egtC (D9753_03470).
Step 5: S-(Hercyn-2-yl)-L-cysteine S-oxide => Ergothioneine. Reaction R11023. No gene is listed for this step.

[Neocarzinostatin naphthoate moiety biosynthesis, malonyl-CoA => 2-hydroxy-5-methyl-1-naphthoate => 2-hydroxy-7-methoxy-5-methyl-1-naphthoyl-CoA (module M00830, partly present)]
Step 1: Malonyl-CoA <=> 2-Hydroxy-5-methyl-1-naphthoate. Reaction R11125. No gene is listed for this step.
Step 2: 2-Hydroxy-5-methyl-1-naphthoate <=> 2,7-Dihydroxy-5-methyl-1-naphthoate. 2-Hydroxy-5-methyl-1-naphthoate + 2 Reduced ferredoxin + 2 H+ + Oxygen <=> 2,7-Dihydroxy-5-methyl-1-naphthoate + 2 Oxidized ferredoxin + H2O (R10796, EC 1.14.15.31). Catalysed by 2-hydroxy-5-methyl-1-naphthoate 7-hydroxylase: D9753_02285, D9753_32560.
Step 3: 2,7-Dihydroxy-5-methyl-1-naphthoate <=> 2-Hydroxy-7-methoxy-5-methyl-1-naphthoate. S-Adenosyl-L-methionine + 2,7-Dihydroxy-5-methyl-1-naphthoate <=> S-Adenosyl-L-homocysteine + 2-Hydroxy-7-methoxy-5-methyl-1-naphthoate (R10963, EC 2.1.1.303). Catalysed by 2,7-dihydroxy-5-methyl-1-naphthoate 7-O-methyltransferase: D9753_27325.
Step 4: 2-Hydroxy-7-methoxy-5-methyl-1-naphthoate <=> 2-Hydroxy-7-methoxy-5-methyl-1-naphthoyl-CoA. Reaction R10771. No gene is listed for this step.

[dTDP-L-olivose biosynthesis (module M00801, partly present)]
Step 1: dTDP-4-oxo-6-deoxy-D-glucose <=> dTDP-3,4-dioxo-2,6-dideoxy-D-glucose. dTDP-4-oxo-6-deoxy-D-glucose <=> dTDP-3,4-dioxo-2,6-dideoxy-D-glucose + H2O (R05518, EC 4.2.1.159). Catalysed by dTDP-4-dehydro-6-deoxy-alpha-D-glucopyranose 2,3-dehydratase: D9753_11220.
Step 2: dTDP-3,4-dioxo-2,6-dideoxy-D-glucose <=> dTDP-4-oxo-2,6-dideoxy-D-glucose. dTDP-3,4-dioxo-2,6-dideoxy-D-glucose + NADPH + H+ <=> dTDP-4-oxo-2,6-dideoxy-D-glucose + NADP+ (R05526, EC 1.1.1.384). Catalysed by dTDP-3,4-didehydro-2,6-dideoxy-alpha-D-glucose 3-reductase: D9753_11225.
Step 3: dTDP-4-oxo-2,6-dideoxy-D-glucose <=> dTDP-4-oxo-2,6-dideoxy-L-mannose. Reaction R08597. No gene is listed for this step.
Step 4: dTDP-4-oxo-2,6-dideoxy-L-mannose <=> dTDP-L-olivose. Reaction R06434. No gene is listed for this step.

[dTDP-L-Rha biosynthesis, Glc-1P => dTDP-L-Rha (module M00793, partly present)]
Step 1: D-Glucose 1-phosphate <=> dTDP-glucose. dTTP + D-Glucose 1-phosphate <=> Diphosphate + dTDP-glucose (R02328, EC 2.7.7.24). Catalysed by glucose-1-phosphate thymidylyltransferase: D9753_11235.
Step 2: dTDP-glucose <=> dTDP-4-oxo-6-deoxy-D-glucose. dTDP-glucose <=> dTDP-4-oxo-6-deoxy-D-glucose + H2O (R06513, EC 4.2.1.46). Catalysed by dTDP-glucose 4,6-dehydratase: rfbB (D9753_11230), D9753_32735.
Step 3: dTDP-4-oxo-6-deoxy-D-glucose <=> dTDP-4-dehydro-beta-L-rhamnose. Reaction R06514. No gene is listed for this step.
Step 4: dTDP-4-dehydro-beta-L-rhamnose <=> dTDP-L-rhamnose. Reaction R02777. No gene is listed for this step.

[Zeaxanthin biosynthesis, lycopene => beta-carotene => zeaxanthin (module M01045, partly present)]
Step 1: Lycopene <=> gamma-Carotene (R05341, EC 5.5.1.19). Catalysed by lycopene beta-cyclase: D9753_01885.
Step 2: gamma-Carotene <=> beta-Carotene (R03824, EC 5.5.1.19). Catalysed by lycopene beta-cyclase: D9753_01885.
Step 3: beta-Carotene <=> beta-Cryptoxanthin. Reaction R07558. No gene is listed for this step.
Step 4: beta-Cryptoxanthin <=> Zeaxanthin. Reaction R07559. No gene is listed for this step.

[Further reactions]
  3-Oxo-OPC8-CoA <=> OPC6-CoA. OPC6-CoA + Acetyl-CoA <=> CoA + 3-Oxo-OPC8-CoA (R07891, EC 2.3.1.16). Catalysed by acetyl-CoA acyltransferase: D9753_07845, D9753_30360.
  3-Oxo-OPC6-CoA <=> OPC4-CoA. OPC4-CoA + Acetyl-CoA <=> CoA + 3-Oxo-OPC6-CoA (R07895, EC 2.3.1.16). Catalysed by acetyl-CoA acyltransferase: D9753_07845, D9753_30360.
  3-Oxo-OPC4-CoA <=> (+)-7-Isojasmonic acid CoA. (+)-7-Isojasmonic acid CoA + Acetyl-CoA <=> CoA + 3-Oxo-OPC4-CoA (R07899, EC 2.3.1.16). Catalysed by acetyl-CoA acyltransferase: D9753_07845, D9753_30360.
  Acetyl-CoA <=> Acetoacetyl-CoA. 2 Acetyl-CoA <=> CoA + Acetoacetyl-CoA (R00238, EC 2.3.1.16, 2.3.1.9). Catalysed by acetyl-CoA C-acetyltransferase: D9753_05250, D9753_11015, D9753_21095; acetyl-CoA acyltransferase: D9753_07845, D9753_30360.
  trans-Anhydromevalonate 5-phosphate <=> Isopentenyl phosphate. trans-Anhydromevalonate 5-phosphate <=> Isopentenyl phosphate + CO2 (R12895, EC 4.1.1.126). Catalysed by flavin prenyltransferase: D9753_14985.
  Chorismate <=> 2-Amino-2-deoxyisochorismate. 2-Amino-2-deoxyisochorismate + L-Glutamate <=> Chorismate + L-Glutamine (R08956, EC 2.6.1.86). Catalysed by 2-amino-4-deoxychorismate synthase: D9753_26095.
  2-Phosphoglycolate <=> Glycolate. 2-Phosphoglycolate + H2O <=> Glycolate + Orthophosphate (R01334, EC 3.1.3.18). Catalysed by phosphoglycolate phosphatase: D9753_19705.
  Glycolate + Oxygen <=> Glyoxylate + Hydrogen peroxide (R00475, EC 1.1.3.15). Catalysed by glycolate dehydrogenase FAD-linked subunit: D9753_21865.
  Hydrogen peroxide <=> Oxygen. 2 Hydrogen peroxide <=> Oxygen + 2 H2O (R00009, EC 1.11.1.6). Catalysed by catalase: D9753_02190, D9753_03360, D9753_07000, D9753_12025.
  Glycine <=> L-Serine. 5,10-Methylenetetrahydrofolate + Glycine + H2O <=> Tetrahydrofolate + L-Serine (R00945, EC 2.1.2.1). Catalysed by glycine hydroxymethyltransferase: D9753_10685, D9753_11395, D9753_13580.
  Glycine <=> Ammonia. Glycine + Tetrahydrofolate + NAD+ <=> 5,10-Methylenetetrahydrofolate + Ammonia + CO2 + NADH + H+ (R01221, EC 1.4.1.27). Catalysed by glycine cleavage system P protein (glycine dehydrogenase): gcvP (D9753_29995); dihydrolipoyl dehydrogenase: D9753_07595, lpdA (D9753_25805); glycine cleavage system T protein (aminomethyltransferase): gcvT (D9753_10675); glycine cleavage system H protein: gcvH (D9753_10680).
  L-Proline <=> L-Prolyl-[pcp]. L-Proline + Peptidyl-carrier protein + ATP <=> L-Prolyl-[pcp] + AMP + Diphosphate (R06746, EC 6.2.1.53). Catalysed by L-proline---[L-prolyl-carrier protein] ligase: D9753_11310.
  L-Prolyl-[pcp] <=> Pyrrole-2-carbonyl-[pcp]. L-Prolyl-[pcp] + 2 Electron-transferring flavoprotein <=> Pyrrole-2-carbonyl-[pcp] + 2 Reduced electron-transferring flavoprotein (R06747, EC 1.3.8.14). Catalysed by L-prolyl-PCP dehydrogenase: D9753_08585, D9753_11315, D9753_34405.
  Demethylmenaquinol <=> Menaquinol. Demethylmenaquinol + S-Adenosyl-L-methionine <=> Menaquinol + S-Adenosyl-L-homocysteine (R09736, EC 2.1.1.163). Catalysed by demethylmenaquinone methyltransferase / 2-methoxy-6-polyprenyl-1,4-benzoquinol methylase: D9753_14870.
  4-Hydroxybenzoate + all-trans-Polyprenyl diphosphate <=> 4-Hydroxy-3-polyprenylbenzoate. all-trans-Polyprenyl diphosphate + 4-Hydroxybenzoate <=> 4-Hydroxy-3-polyprenylbenzoate + Diphosphate (R05000, EC 2.5.1.39). Catalysed by 4-hydroxybenzoate polyprenyltransferase: D9753_14990.
  4-Hydroxy-3-polyprenylbenzoate <=> 2-Polyprenylphenol. 2-Polyprenylphenol + CO2 <=> 4-Hydroxy-3-polyprenylbenzoate (R04985, EC 4.1.1.98). Catalysed by 4-hydroxy-3-polyprenylbenzoate decarboxylase: D9753_14995; flavin prenyltransferase: D9753_14985.
  2-Methoxy-6-all-trans-polyprenyl-1,4-benzoquinol <=> 5-Methoxy-2-methyl-3-(all-trans-polyprenyl)benzene-1,4-diol. S-Adenosyl-L-methionine + 2-Methoxy-6-all-trans-polyprenyl-1,4-benzoquinol <=> S-Adenosyl-L-homocysteine + 5-Methoxy-2-methyl-3-(all-trans-polyprenyl)benzene-1,4-diol (R09737, EC 2.1.1.201). Catalysed by demethylmenaquinone methyltransferase / 2-methoxy-6-polyprenyl-1,4-benzoquinol methylase: D9753_14870.
  Pretetramid <=> 6-Methylpretetramide. S-Adenosyl-L-methionine + Pretetramid <=> S-Adenosyl-L-homocysteine + 6-Methylpretetramide (R09189, EC 2.1.1.-). Catalysed by C-methyltransferase: D9753_25675.
  D-Fructose 6-phosphate <=> D-Mannose 6-phosphate. D-Mannose 6-phosphate <=> D-Fructose 6-phosphate (R00772, EC 5.3.1.8). Catalysed by mannose-6-phosphate isomerase: manA (D9753_21380).
  D-Mannose 6-phosphate <=> D-Mannose 1-phosphate (R01818, EC 5.4.2.8). Catalysed by phosphomannomutase: D9753_13290, D9753_21365.
  D-Mannose 1-phosphate <=> GDP-mannose. GTP + D-Mannose 1-phosphate <=> Diphosphate + GDP-mannose (R00885, EC 2.7.7.13). Catalysed by mannose-1-phosphate guanylyltransferase: D9753_21310.
  L-Galactose <=> L-Galactono-1,4-lactone. L-Galactose + NAD+ <=> L-Galactono-1,4-lactone + NADH + H+ (R07675, EC 1.1.1.122). Catalysed by D-threo-aldose 1-dehydrogenase: D9753_35880.
  Glycine <=> 5-Aminolevulinate. Succinyl-CoA + Glycine <=> 5-Aminolevulinate + CoA + CO2 (R00830, EC 2.3.1.37). Catalysed by 5-aminolevulinate synthase: hemA (D9753_06665).
  Anthranilate <=> Anthraniloyl-CoA. ATP + Anthranilate + CoA <=> AMP + Diphosphate + Anthraniloyl-CoA (R00982, EC 6.2.1.32). Catalysed by 2-aminobenzoate-CoA ligase: D9753_08220.
  Anthraniloyl-CoA <=> 2-Methylquinolin-4-ol. Anthraniloyl-CoA + 2 Malonyl-CoA <=> 2-Methylquinolin-4-ol + 3 CO2 + 3 CoA (R12049, EC 2.3.1.-). Catalysed by acyl carrier protein: D9753_11325, D9753_13720, D9753_13805, D9753_15800, D9753_17025, D9753_17100, D9753_24595.
  Validoxylamine A 7'-phosphate <=> Validoxylamine A. Validoxylamine A 7'-phosphate + H2O <=> Validoxylamine A + Orthophosphate (R11240, EC 3.1.3.101). Catalysed by validoxylamine A 7'-phosphate phosphatase: D9753_08360.
  Indoleglycerol phosphate <=> Indole. Indoleglycerol phosphate <=> Indole + D-Glyceraldehyde 3-phosphate (R02340, EC 4.2.1.20). Catalysed by tryptophan synthase alpha chain: trpA, D9753_26530; tryptophan synthase beta chain: trpB; tryptophan synthase beta chain: D9753_04040, D9753_11320.
  L-Methionine <=> S-Adenosyl-L-methionine. Orthophosphate + Diphosphate + S-Adenosyl-L-methionine <=> ATP + L-Methionine + H2O (R00177, EC 2.5.1.6). Catalysed by S-adenosylmethionine synthetase: D9753_29550.
  L-4-Hydroxyphenylglycine + L-Arginine + L-Serine <=> Nocardicin G. 5 ATP + 3 L-4-Hydroxyphenylglycine + L-Arginine + L-Serine + H2O <=> 5 AMP + 5 Diphosphate + Nocardicin G + L-4-Hydroxyphenylglycyl-L-arginine (R10880). Catalysed by MbtH protein: D9753_00415, D9753_02760, D9753_11205, D9753_13735, D9753_34480, D9753_34930.
  O-Phospho-L-serine <=> N-[(2S)-2-Amino-2-carboxyethyl]-L-glutamate. O-Phospho-L-serine + L-Glutamate <=> N-[(2S)-2-Amino-2-carboxyethyl]-L-glutamate + Orthophosphate (R11705, EC 2.5.1.140). Catalysed by N-(2-amino-2-carboxyethyl)-L-glutamate synthase: sbnA (D9753_01120), D9753_11350, sbnA (D9753_34470).
  Phosphoenolpyruvate <=> 3-Phosphonopyruvate (R00661, EC 5.4.2.9). Catalysed by phosphoenolpyruvate phosphomutase: D9753_30290.
  delta-Carotene <=> alpha-Carotene (R06962, EC 5.5.1.19). Catalysed by lycopene beta-cyclase: D9753_01885.
  Fe-coproporphyrin III <=> Heme. Fe-coproporphyrin III + 2 Hydrogen peroxide <=> Heme + 2 CO2 + 4 H2O (R11522, EC 1.3.98.5). Catalysed by hydrogen peroxide-dependent heme synthase: D9753_07795.
  L-Arogenate <=> L-Phenylalanine. L-Arogenate <=> L-Phenylalanine + H2O + CO2 (R00691, EC 4.2.1.51). Catalysed by prephenate dehydratase: pheA.
  O-Acetyl-L-serine + Hydrogen sulfide <=> L-Cysteine. O-Acetyl-L-serine + Hydrogen sulfide <=> L-Cysteine + Acetate (R00897, EC 2.5.1.47). Catalysed by cysteine synthase: D9753_31710.
  trans,trans-Farnesyl diphosphate <=> di-trans,poly-cis-Undecaprenyl diphosphate. trans,trans-Farnesyl diphosphate + 8 Isopentenyl diphosphate <=> di-trans,poly-cis-Undecaprenyl diphosphate + 8 Diphosphate (R06447, EC 2.5.1.31). Catalysed by undecaprenyl diphosphate synthase: D9753_24145, uppS (D9753_35635).
  trans,trans-Farnesyl diphosphate <=> (1E,4S,5E,7R)-Germacra-1(10),5-dien-11-ol. trans,trans-Farnesyl diphosphate + H2O <=> (1E,4S,5E,7R)-Germacra-1(10),5-dien-11-ol + Diphosphate (R07647, EC 4.2.3.22). Catalysed by germacradienol/geosmin synthase: D9753_07640.
  (1E,4S,5E,7R)-Germacra-1(10),5-dien-11-ol <=> Geosmin. (1E,4S,5E,7R)-Germacra-1(10),5-dien-11-ol + H2O <=> Geosmin + Acetone (R09487, EC 4.1.99.16). Catalysed by germacradienol/geosmin synthase: D9753_07640.
  trans,trans-Farnesyl diphosphate <=> (+)-epi-Isozizaene. trans,trans-Farnesyl diphosphate <=> (+)-epi-Isozizaene + Diphosphate (R07830, EC 4.2.3.37). Catalysed by epi-isozizaene synthase: D9753_11945.
  Links (+)-epi-Isozizaene and (5S)-Albaflavenol. (+)-epi-Isozizaene + 2 Reduced [2Fe-2S] ferredoxin + 2 H+ + Oxygen <=> (5S)-Albaflavenol + 2 Oxidized [2Fe-2S] ferredoxin + H2O (R08851, EC 1.14.15.39). Catalysed by epi-isozizaene 5-monooxygenase / beta-farnesene synthase: D9753_11940.
  Links (5S)-Albaflavenol and Albaflavenone. (5S)-Albaflavenol + 2 Reduced [2Fe-2S] ferredoxin + 2 H+ + Oxygen <=> Albaflavenone + 2 Oxidized [2Fe-2S] ferredoxin + 2 H2O (R08852, EC 1.14.15.39). Catalysed by epi-isozizaene 5-monooxygenase / beta-farnesene synthase: D9753_11940.
  Links (+)-epi-Isozizaene and (5R)-Albaflavenol. (+)-epi-Isozizaene + 2 Reduced [2Fe-2S] ferredoxin + 2 H+ + Oxygen <=> (5R)-Albaflavenol + 2 Oxidized [2Fe-2S] ferredoxin + H2O (R08853, EC 1.14.15.39). Catalysed by epi-isozizaene 5-monooxygenase / beta-farnesene synthase: D9753_11940.
  Links (5R)-Albaflavenol and Albaflavenone. (5R)-Albaflavenol + 2 Reduced [2Fe-2S] ferredoxin + 2 H+ + Oxygen <=> Albaflavenone + 2 Oxidized [2Fe-2S] ferredoxin + 2 H2O (R08854, EC 1.14.15.39). Catalysed by epi-isozizaene 5-monooxygenase / beta-farnesene synthase: D9753_11940.
  trans,trans-Farnesyl diphosphate <=> beta-Farnesene. trans,trans-Farnesyl diphosphate <=> beta-Farnesene + Diphosphate (R08695, EC 4.2.3.47). Catalysed by epi-isozizaene 5-monooxygenase / beta-farnesene synthase: D9753_11940.
  Acyl-carrier protein + Malonyl-CoA <=> Malonyl-[acyl-carrier protein]. Malonyl-CoA + Acyl-carrier protein <=> CoA + Malonyl-[acyl-carrier protein] (R01626, EC 2.3.1.39). Catalysed by [acyl-carrier-protein] S-malonyltransferase: D9753_24605, D9753_32030.
  Ultra-long-chain mono-unsaturated trans-2-enoyl-[acyl-carrier protein] <=> Ultra-long-chain mono-unsaturated acyl-[acyl-carrier protein]. Ultra-long-chain mono-unsaturated acyl-[acyl-carrier protein] + NAD+ <=> Ultra-long-chain mono-unsaturated trans-2-enoyl-[acyl-carrier protein] + NADH + H+ (R13269, EC 1.3.1.118). Catalysed by meromycolic acid enoyl-[acyl-carrier protein] reductase: fabI (D9753_21060), fabI (D9753_27700).
  Ultra-long-chain di-unsaturated trans-2-enoyl-[acyl-carrier protein] <=> Ultra-long-chain di-unsaturated acyl-[acyl-carrier protein]. Ultra-long-chain di-unsaturated acyl-[acyl-carrier protein] + NAD+ <=> Ultra-long-chain di-unsaturated trans-2-enoyl-[acyl-carrier protein] + NADH + H+ (R13273, EC 1.3.1.118). Catalysed by meromycolic acid enoyl-[acyl-carrier protein] reductase: fabI.
  Propanoyl-CoA + Malonyl-CoA <=> 3,5,7,9,11,13,15,17,19-Nonaoxo-henicosanoyl-[acp]. Propanoyl-CoA + 9 Malonyl-CoA + Acyl-carrier protein <=> 3,5,7,9,11,13,15,17,19-Nonaoxo-henicosanoyl-[acp] + 9 CO2 + 9 CoA (R06644, EC 2.3.1.-). Catalysed by minimal PKS ketosynthase (KS/KS alpha): D9753_08525; minimal PKS chain-length factor (CLF/KS beta): D9753_08530; minimal PKS acyl carrier protein: D9753_08535.
  7,9,12-Decaketide intermediate 4 <=> 7,9,12-Decaketide intermediate 5. 7,9,12-Decaketide intermediate 4 + NADPH + H+ <=> 7,9,12-Decaketide intermediate 5 + NADP+ (R09264, EC 1.1.1.-). Catalysed by ketoreductase: D9753_08675.
  Acetyl-CoA <=> Malonyl-CoA. ATP + Acetyl-CoA + HCO3- <=> ADP + Orthophosphate + Malonyl-CoA (R00742, EC 6.4.1.2). Catalysed by acetyl-CoA/propionyl-CoA/long-chain acyl-CoA carboxylase, biotin carboxylase, biotin carboxyl carrier protein: D9753_13265.
  Acetaldehyde <=> Acetate. Acetaldehyde + NAD+ + H2O <=> Acetate + NADH + H+ (R00710, EC 1.2.1.3). Catalysed by aldehyde dehydrogenase (NAD+): D9753_11335, D9753_13305, D9753_15700, D9753_28290, D9753_33025.
  Acetate <=> Acetyl-CoA. ATP + Acetate + CoA <=> AMP + Diphosphate + Acetyl-CoA (R00235, EC 6.2.1.1). Catalysed by acetyl-CoA synthetase: D9753_07020, acs (D9753_16200).
  Propanoyl-CoA + Acetyl-CoA <=> 2-Methylacetoacetyl-CoA. Propanoyl-CoA + Acetyl-CoA <=> CoA + 2-Methylacetoacetyl-CoA (R00927, EC 2.3.1.16). Catalysed by acetyl-CoA acyltransferase: D9753_07845, D9753_30360.
  cis-beta-D-Glucosyl-2-hydroxycinnamate <=> cis-2-Hydroxycinnamate. cis-beta-D-Glucosyl-2-hydroxycinnamate + H2O <=> cis-2-Hydroxycinnamate + D-Glucose (R04998, EC 3.2.1.21). Catalysed by beta-glucosidase: D9753_09750, D9753_10375; beta-glucosidase: D9753_05570, D9753_22355, D9753_24050.
  Acetaldehyde <=> Acetate. Acetaldehyde + NADP+ + H2O <=> Acetate + NADPH + H+ (R00711, EC 1.2.1.-). Catalysed by aldehyde dehydrogenase: D9753_31200.
  Malonyl-CoA <=> Dodecanoyl-[acyl-carrier protein]. Malonyl-CoA + Acetyl-CoA <=> Dodecanoyl-[acyl-carrier protein] (R11671). Catalysed by 3-oxoacyl-[acyl-carrier protein] reductase: D9753_03890, D9753_13705, D9753_27590, fabG (D9753_27695), D9753_30190; [acyl-carrier-protein] S-malonyltransferase: D9753_24605, D9753_32030.
  L-Aspartate <=> Oxaloacetate. L-Aspartate + 2-Oxoglutarate <=> Oxaloacetate + L-Glutamate (R00355, EC 2.6.1.1). Catalysed by aspartate aminotransferase: D9753_06860, D9753_14475.
  Phosphoenolpyruvate + Glycerone <=> Pyruvate + Glycerone phosphate (R01012, EC 2.7.1.121). Catalysed by phosphoenolpyruvate---glycerone phosphotransferase subunit DhaK: dhaK (D9753_32705).
  Glycerone phosphate <=> sn-Glycerol 1-phosphate. sn-Glycerol 1-phosphate + NAD+ <=> Glycerone phosphate + NADH + H+ (R05679, EC 1.1.1.261). Catalysed by glycerol-1-phosphate dehydrogenase [NAD(P)+]: D9753_05160.
  Glycerone phosphate <=> sn-Glycerol 1-phosphate. sn-Glycerol 1-phosphate + NADP+ <=> Glycerone phosphate + NADPH + H+ (R05680, EC 1.1.1.261). Catalysed by glycerol-1-phosphate dehydrogenase [NAD(P)+]: D9753_05160.
  Pyruvate <=> Phosphoenolpyruvate. ATP + Pyruvate <=> ADP + Phosphoenolpyruvate (R00200, EC 2.7.1.40). Catalysed by pyruvate kinase: pyk (D9753_10910), pyk (D9753_26600).
  Pyruvate <=> Acetyl-CoA. Pyruvate + CoA + NAD+ <=> Acetyl-CoA + CO2 + NADH + H+ (R00209, EC 1.2.1.104). Catalysed by pyruvate dehydrogenase E1 component: aceE (D9753_25790); dihydrolipoyl dehydrogenase: D9753_07595, lpdA; pyruvate dehydrogenase E2 component (dihydrolipoyllysine-residue acetyltransferase): sucB (D9753_25800).
  Pyruvate <=> Acetyl-CoA. 2 Reduced ferredoxin + Acetyl-CoA + CO2 + 2 H+ <=> 2 Oxidized ferredoxin + Pyruvate + CoA (R01196, EC 1.2.7.11). Catalysed by 2-oxoglutarate/2-oxoacid ferredoxin oxidoreductase subunit alpha: D9753_14685; 2-oxoglutarate/2-oxoacid ferredoxin oxidoreductase subunit beta: D9753_14690.
  Oxaloacetate <=> Phosphoenolpyruvate. GTP + Oxaloacetate <=> GDP + Phosphoenolpyruvate + CO2 (R00431, EC 4.1.1.32). Catalysed by phosphoenolpyruvate carboxykinase (GTP): D9753_13070.
  Oxaloacetate <=> Phosphoenolpyruvate. ITP + Oxaloacetate <=> IDP + Phosphoenolpyruvate + CO2 (R00726, EC 4.1.1.32). Catalysed by phosphoenolpyruvate carboxykinase (GTP): D9753_13070.
  4-Coumarate <=> 4-Hydroxystyrene. 4-Coumarate <=> 4-Hydroxystyrene + CO2 (R02952, EC 4.1.1.102). Catalysed by flavin prenyltransferase: D9753_14985.
  Sinapyl alcohol <=> Syringyl lignin (R03919, EC 1.11.1.21). Catalysed by catalase-peroxidase: katG (D9753_02150).
  3-Dimethylallyl-4-hydroxybenzoate + 3-Amino-4,7-dihydroxy-8-chlorocoumarin <=> Chlorobiocic acid. 3-Amino-4,7-dihydroxy-8-chlorocoumarin + 3-Dimethylallyl-4-hydroxybenzoate <=> Chlorobiocic acid (R06776). Catalysed by 8-demethylnovobiocic acid synthase: D9753_06660.
  3-Dimethylallyl-4-hydroxybenzoate + 3-Amino-4,7-dihydroxycoumarin <=> 8-Demethylnovobiocic acid. ATP + 3-Dimethylallyl-4-hydroxybenzoate + 3-Amino-4,7-dihydroxycoumarin <=> AMP + Diphosphate + 8-Demethylnovobiocic acid (R10453, EC 6.3.1.15). Catalysed by 8-demethylnovobiocic acid synthase: D9753_06660.
  L-Tyrosine <=> 3,4-Dihydroxy-L-phenylalanine. L-Tyrosine + Oxygen <=> 3,4-Dihydroxy-L-phenylalanine + H2O (R00731, EC 1.14.18.1). Catalysed by tyrosinase: D9753_23130, D9753_33120.
  L-Tyrosine <=> 3-(4-Hydroxyphenyl)pyruvate. L-Tyrosine + 2-Oxoglutarate <=> 3-(4-Hydroxyphenyl)pyruvate + L-Glutamate (R00734, EC 2.6.1.1, 2.6.1.9). Catalysed by aspartate aminotransferase: D9753_06860, D9753_14475; histidinol-phosphate aminotransferase: hisC, D9753_26440, D9753_27320, D9753_27465.
  Tyramine <=> Dopamine. Tyramine + Oxygen + NADH + H+ <=> Dopamine + NAD+ + H2O (R02383, EC 1.14.18.1). Catalysed by tyrosinase: D9753_23130, D9753_33120.
  3-Methylpyrrole-2,4-dicarboxylic acid + 3-Amino-4,7-dihydroxycoumarin <=> 5-[[(4,7-Dihydroxy-2-oxo-2H-1-benzopyran-3-yl)amino]carbonyl]-4-methyl-1H-pyrrole-3-carboxylate. 3-Methylpyrrole-2,4-dicarboxylic acid + 3-Amino-4,7-dihydroxycoumarin + ATP <=> 5-[[(4,7-Dihydroxy-2-oxo-2H-1-benzopyran-3-yl)amino]carbonyl]-4-methyl-1H-pyrrole-3-carboxylate + AMP + Diphosphate (R06777). Catalysed by 8-demethylnovobiocic acid synthase: D9753_06660.
  5-[[(4,7-Dihydroxy-2-oxo-2H-1-benzopyran-3-yl)amino]carbonyl]-4-methyl-1H-pyrrole-3-carboxylate <=> Coumermic acid. 5-[[(4,7-Dihydroxy-2-oxo-2H-1-benzopyran-3-yl)amino]carbonyl]-4-methyl-1H-pyrrole-3-carboxylate + 3-Amino-4,7-dihydroxycoumarin + ATP + 2 S-Adenosyl-L-methionine <=> Coumermic acid + AMP + Diphosphate + 2 S-Adenosyl-L-homocysteine (R06778). Catalysed by 8-demethylnovobiocic acid synthase: D9753_06660.
  L-Tyrosine <=> 3,4-Dihydroxy-L-phenylalanine. L-Tyrosine + Hydrogen peroxide <=> 3,4-Dihydroxy-L-phenylalanine + H2O (R12611, EC 1.11.2.6). Catalysed by L-tyrosine peroxygenase: D9753_04025.
  Coniferyl alcohol <=> Guaiacyl lignin (R02596, EC 1.11.1.21). Catalysed by catalase-peroxidase: katG.
  4-Coumaryl alcohol <=> p-Hydroxyphenyl lignin (R04007, EC 1.11.1.21). Catalysed by catalase-peroxidase: katG.
  all-trans-Neurosporene <=> beta-Zeacarotene (R04801, EC 5.5.1.19). Catalysed by lycopene beta-cyclase: D9753_01885.
  Isopentenyl diphosphate + Geranyl diphosphate <=> 2-cis,6-trans-Farnesyl diphosphate. Geranyl diphosphate + Isopentenyl diphosphate <=> 2-cis,6-trans-Farnesyl diphosphate + Diphosphate (R08528, EC 2.5.1.68). Catalysed by short-chain Z-isoprenyl diphosphate synthase: D9753_12890.
  Dimethylallyl diphosphate <=> tRNA containing 6-isopentenyladenosine. Dimethylallyl diphosphate + tRNA adenine <=> Diphosphate + tRNA containing 6-isopentenyladenosine (R01122, EC 2.5.1.75). Catalysed by tRNA dimethylallyltransferase: miaA (D9753_09170).
  Dimethylallyl diphosphate <=> 1-Hydroxy-2-methyl-2-butenyl 4-diphosphate. Dimethylallyl diphosphate + 2 Oxidized ferredoxin + H2O <=> 1-Hydroxy-2-methyl-2-butenyl 4-diphosphate + 2 Reduced ferredoxin + 2 H+ (R08210, EC 1.17.7.4). Catalysed by 4-hydroxy-3-methylbut-2-en-1-yl diphosphate reductase: D9753_11190, D9753_12765.
  Chorismate <=> 3-[(1-Carboxyvinyl)oxy]benzoate. Chorismate <=> 3-[(1-Carboxyvinyl)oxy]benzoate + H2O (R10666, EC 4.2.1.151). Catalysed by chorismate dehydratase: D9753_14890.
  3-[(1-Carboxyvinyl)oxy]benzoate <=> 6-Amino-6-deoxyfutalosine. S-Adenosyl-L-methionine + 3-[(1-Carboxyvinyl)oxy]benzoate + H2O <=> 6-Amino-6-deoxyfutalosine + L-Methionine + HCO3- (R10667, EC 2.5.1.120). Catalysed by aminodeoxyfutalosine synthase: mqnE (D9753_14975).
  Dehypoxanthine futalosine <=> Cyclic dehypoxanthine futalosine. Dehypoxanthine futalosine + S-Adenosyl-L-methionine <=> Cyclic dehypoxanthine futalosine + 5'-Deoxyadenosine + L-Methionine (R08588, EC 1.21.98.1). Catalysed by cyclic dehypoxanthinyl futalosine synthase: mqnC (D9753_14880).
  Cyclic dehypoxanthine futalosine <=> 1,4-Dihydroxy-6-naphthoate. Cyclic dehypoxanthine futalosine <=> 1,4-Dihydroxy-6-naphthoate + Glycerone (R08589, EC 4.1.99.29). Catalysed by 5,8-dihydroxy-2-naphthoate synthase: D9753_19720.
  Menaquinone <=> Menaquinol. Menaquinone + H+ + NADH <=> Menaquinol + NAD+ (R02964, EC 1.6.5.2). Catalysed by NAD(P)H dehydrogenase (quinone): D9753_14700.
  6-Amino-6-deoxyfutalosine <=> Futalosine. 6-Amino-6-deoxyfutalosine + H2O <=> Futalosine + Ammonia (R10695, EC 3.5.4.40). Catalysed by aminodeoxyfutalosine deaminase: D9753_09830.
  Futalosine <=> Dehypoxanthine futalosine. Futalosine + H2O <=> Dehypoxanthine futalosine + Hypoxanthine (R08587, EC 3.2.2.26). Catalysed by futalosine hydrolase: D9753_19725.
  2,3-Dihydroxybenzoate <=> Enterochelin. 6 ATP + 3 2,3-Dihydroxybenzoate + 3 L-Serine <=> Enterochelin + 6 AMP + 6 Diphosphate (R07644, EC 6.3.2.14). Catalysed by enterobactin synthetase component D / holo-[acyl-carrier protein] synthase: D9753_05425.
  Phylloquinol <=> Phylloquinone. Phylloquinone + NADH + H+ <=> Phylloquinol + NAD+ (R03816, EC 1.6.5.2). Catalysed by NAD(P)H dehydrogenase (quinone): D9753_14700.
  L-Valine <=> 3-Methyl-2-oxobutanoic acid. L-Valine + Pyruvate <=> 3-Methyl-2-oxobutanoic acid + L-Alanine (R01215, EC 2.6.1.66). Catalysed by alanine-synthesizing transaminase: D9753_06920, D9753_13060.
  L-Valine <=> 3-Methyl-2-oxobutanoic acid. L-Valine + H2O + NAD+ <=> 3-Methyl-2-oxobutanoic acid + Ammonia + NADH + H+ (R01434, EC 1.4.1.23). Catalysed by valine dehydrogenase (NAD+): D9753_18580.
  2-Oxoglutarate <=> Succinyl-CoA. 2 Reduced ferredoxin + Succinyl-CoA + CO2 + 2 H+ <=> 2 Oxidized ferredoxin + 2-Oxoglutarate + CoA (R01197, EC 1.2.7.11, 1.2.7.3). Catalysed by 2-oxoglutarate/2-oxoacid ferredoxin oxidoreductase subunit alpha: D9753_14685; 2-oxoglutarate/2-oxoacid ferredoxin oxidoreductase subunit beta: D9753_14690.
  2-Oxoglutarate <=> Succinyl-CoA. 2-Oxoglutarate + CoA + NAD+ <=> Succinyl-CoA + CO2 + NADH + H+ (R08549, EC 1.2.1.105). Catalysed by dihydrolipoyl dehydrogenase: D9753_07595, lpdA; multifunctional 2-oxoglutarate metabolism enzyme: D9753_11670.
  L-Glutamate <=> 2-Oxoglutarate. 2 L-Glutamate + NADP+ <=> L-Glutamine + 2-Oxoglutarate + NADPH + H+ (R00114, EC 1.4.1.13). Catalysed by glutamate synthase (NADPH) large chain: D9753_26555; glutamate synthase (NADPH) small chain: D9753_26560, D9753_26790.
  L-Glutamate <=> L-Glutamyl 5-phosphate. ATP + L-Glutamate <=> ADP + L-Glutamyl 5-phosphate (R00239, EC 2.7.2.11). Catalysed by glutamate 5-kinase: D9753_23750.
  L-Glutamate <=> N-Acetyl-L-glutamate. Acetyl-CoA + L-Glutamate <=> CoA + N-Acetyl-L-glutamate (R00259, EC 2.3.1.1). Catalysed by amino-acid N-acetyltransferase: D9753_15490; glutamate N-acetyltransferase / amino-acid N-acetyltransferase: argJ (D9753_28985); N-acetylglutamate synthase: D9753_12410.
  N-Acetyl-L-glutamate <=> N-Acetyl-L-glutamate 5-phosphate. ATP + N-Acetyl-L-glutamate <=> ADP + N-Acetyl-L-glutamate 5-phosphate (R02649, EC 2.7.2.8). Catalysed by acetylglutamate kinase: D9753_01915, D9753_22750, argB (D9753_28990).
  L-Glutamate + L-Aspartate 4-semialdehyde <=> 2-Oxoglutarate + L-2,4-Diaminobutanoate (R06977, EC 2.6.1.76). Catalysed by diaminobutyrate-2-oxoglutarate transaminase: D9753_09070, ectB (D9753_27425), D9753_34530.
  Links L-2,4-Diaminobutanoate and 1,3-Diaminopropane. L-2,4-Diaminobutanoate <=> 1,3-Diaminopropane + CO2 (R07650, EC 4.1.1.86). Catalysed by L-2,4-diaminobutyrate decarboxylase: D9753_09075, D9753_22560, D9753_26585.
  Uroporphyrinogen I <=> Coproporphyrinogen I. Uroporphyrinogen I <=> Coproporphyrinogen I + 4 CO2 (R04972, EC 4.1.1.37). Catalysed by uroporphyrinogen decarboxylase: hemE.
  Coproporphyrinogen III <=> Coproporphyrin III. Coproporphyrinogen III + 3 Oxygen <=> Coproporphyrin III + 3 Hydrogen peroxide (R04178, EC 1.3.3.15). Catalysed by protoporphyrinogen/coproporphyrinogen III oxidase: hemG.
  Protoporphyrin <=> Magnesium protoporphyrin. ATP + Protoporphyrin + Magnesium cation + H2O <=> ADP + Orthophosphate + Magnesium protoporphyrin + 2 H+ (R03877, EC 6.6.1.1). Catalysed by magnesium chelatase subunit D: D9753_27515.
  Heme <=> Heme O. Heme + H2O + trans,trans-Farnesyl diphosphate <=> Heme O + Diphosphate (R07411, EC 2.5.1.141). Catalysed by heme o synthase: D9753_27050.
  Heme O <=> Heme A. Heme O + H2O + 2 Acceptor <=> Heme A + 2 Reduced acceptor (R07412, EC 1.17.99.9). Catalysed by heme a synthase: D9753_27070.
  3-Phospho-D-glycerate <=> 3-Phospho-D-glyceroyl phosphate. ATP + 3-Phospho-D-glycerate <=> ADP + 3-Phospho-D-glyceroyl phosphate (R01512, EC 2.7.2.3). Catalysed by phosphoglycerate kinase: D9753_26955.
  3-Phospho-D-glycerate <=> 3-Phosphonooxypyruvate. 3-Phospho-D-glycerate + NAD+ <=> 3-Phosphonooxypyruvate + NADH + H+ (R01513, EC 1.1.1.95). Catalysed by D-3-phosphoglycerate dehydrogenase / 2-oxoglutarate reductase: D9753_10465, D9753_23460, D9753_30275.
  L-Serine <=> Pyruvate. L-Serine <=> Pyruvate + Ammonia (R00220, EC 4.3.1.17, 4.3.1.19). Catalysed by L-serine dehydratase: D9753_10690; threonine dehydratase: D9753_33175.
  L-Serine <=> O-Phospho-L-serine. O-Phospho-L-serine + H2O <=> L-Serine + Orthophosphate (R00582, EC 3.1.3.3). Catalysed by phosphoserine phosphatase: serB (D9753_27730).
  O-Phospho-L-serine <=> 3-Phosphonooxypyruvate. O-Phospho-L-serine + 2-Oxoglutarate <=> 3-Phosphonooxypyruvate + L-Glutamate (R04173, EC 2.6.1.52). Catalysed by phosphoserine aminotransferase: serC (D9753_19875).
  L-Serine <=> L-Cysteine. L-Serine + Hydrogen sulfide <=> L-Cysteine + H2O (R00891, EC 4.2.1.22). Catalysed by cystathionine beta-synthase: D9753_21105.
  L-Serine <=> L-Cystathionine. L-Serine + L-Homocysteine <=> L-Cystathionine + H2O (R01290, EC 4.2.1.22). Catalysed by cystathionine beta-synthase: D9753_21105.
  L-Cystathionine <=> L-Cysteine. L-Cystathionine + H2O <=> L-Cysteine + Ammonia + 2-Oxobutanoate (R01001, EC 4.4.1.1). Catalysed by cystathionine gamma-lyase: D9753_17885.
  L-Cystathionine <=> L-Homocysteine. L-Cystathionine + H2O <=> L-Homocysteine + Ammonia + Pyruvate (R01286, EC 4.4.1.13). Catalysed by cysteine-S-conjugate beta-lyase: D9753_02625.
  L-Homocysteine <=> L-Methionine. 5-Methyltetrahydrofolate + L-Homocysteine <=> Tetrahydrofolate + L-Methionine (R00946, EC 2.1.1.13). Catalysed by 5-methyltetrahydrofolate--homocysteine methyltransferase: metH (D9753_28575).
  2-(2'-Methylthio)ethylmalic acid <=> 3-(2'-Methylthio)ethylmalic acid (R08620, EC 4.2.1.170). Catalysed by 3-isopropylmalate/(R)-2-methylmalate dehydratase large subunit: leuC.
  2-Oxo-5-methylthiopentanoic acid <=> Homomethionine. 2-Oxo-5-methylthiopentanoic acid + L-Amino acid <=> Homomethionine + 2-Oxo acid (R08622, EC 2.6.1.-). Catalysed by branched-chain amino acid aminotransferase: D9753_10420, D9753_29205.
  L-Homocysteine <=> L-Methionine. S-Methyl-L-methionine + L-Homocysteine <=> 2 L-Methionine (R11063, EC 2.1.1.10). Catalysed by homocysteine S-methyltransferase: D9753_07410.
  D-Glycerate <=> 2-Phospho-D-glycerate. D-Glycerate + ATP <=> 2-Phospho-D-glycerate + ADP (R08572, EC 2.7.1.165). Catalysed by glycerate 2-kinase: D9753_06070.
  2-Phospho-D-glycerate <=> Phosphoenolpyruvate. 2-Phospho-D-glycerate <=> Phosphoenolpyruvate + H2O (R00658, EC 4.2.1.11). Catalysed by enolase 1/2/3: D9753_20970.
  2-Phospho-D-glycerate <=> 3-Phospho-D-glycerate (R01518, EC 5.4.2.11). Catalysed by 2,3-bisphosphoglycerate-dependent phosphoglycerate mutase: D9753_19295.
  Ammonia <=> L-Glutamine. L-Glutamine + H2O <=> L-Glutamate + Ammonia (R00256, EC 3.5.1.2, 6.3.5.5). Catalysed by glutaminase: D9753_32545; carbamoyl-phosphate synthase large subunit: D9753_29515; carbamoyl-phosphate synthase small subunit: D9753_29510; phosphoribosylformylglycinamidine synthase subunit PurQ / glutaminase: purQ (D9753_18540).
  L-Proline <=> (S)-1-Pyrroline-5-carboxylate. L-Proline + NAD+ <=> (S)-1-Pyrroline-5-carboxylate + NADH + H+ (R01248, EC 1.5.1.2). Catalysed by pyrroline-5-carboxylate reductase: proC (D9753_15345).
  L-Proline <=> (S)-1-Pyrroline-5-carboxylate. L-Proline + NADP+ <=> (S)-1-Pyrroline-5-carboxylate + NADPH + H+ (R01251, EC 1.5.1.2). Catalysed by pyrroline-5-carboxylate reductase: proC.
  L-Proline <=> (S)-1-Pyrroline-5-carboxylate. L-Proline + Quinone <=> (S)-1-Pyrroline-5-carboxylate + Hydroquinone (R01253, EC 1.5.5.2). Catalysed by proline dehydrogenase: D9753_10445.
  ATP + Glycerol <=> ADP + sn-Glycerol 3-phosphate (R00847, EC 2.7.1.30). Catalysed by glycerol kinase: glpK (D9753_28560), glpK (D9753_33425).
